Mismatch repair - Mycoplasma haemofelis Ohio2
KEGG pathway mhf03430
Organism: Mycoplasma haemofelis Ohio2 (Prokaryotes > Bacteria > Mycoplasmatota > Mycoplasma)
Projected from a reference pathway through KEGG orthologs, so not all of it need apply to this organism.
Only part of this genome's gene assignments is listed here.
Class: Genetic Information Processing > Replication and repair

Genes
ligA (MHF_0092): DNA ligase [K01972; EC 6.5.1.2]
dnaE (MHF_0081): DNA polymerase III, alpha subunit [K02337; EC 2.7.7.7]
dnaN (MHF_0002): DNA polymerase III beta subunit [K02338; EC 2.7.7.7]
polC1 (MHF_0154): DNA polymerase III, polC-type [K02342; EC 2.7.7.7]
dnaX (MHF_0078): DNA polymerase III, subunits gamma and tau [K02343; EC 2.7.7.7]
ssb (MHF_0018): single-stranded DNA-binding protein [K03111]
polC2 (MHF_0156): DNA polymerase III, PolC [K03763; EC 2.7.7.7]
